rh2_transposed_filled_constrained (YahyaFarooqi/AntiGEM), a genome-scale metabolic model of Bacillus subtilis subsp. subtilis str. 168: subsystems with one or two reactions
The model file names no subsystems; reactions are grouped by the subsystem or pathway that their identifiers have in BiGG, VMH, KEGG or MetaCyc, so a group may be only a fragment of its pathway.

1. 2 succinyl 6 hydroxy 2 4 cyclohexadiene 1 carboxylate synthase, EC 4.1.1.71, 4.2.99.20, 2.5.1.64, 2.2.1.9, 4.1.3.-
   2-Oxoglutarate + H+ + Isochorismate → 2-Succinyl-6-hydroxy-2,4-cyclohexadiene-1-carboxylate + CO2 + Pyruvate  (cytosol)
   Genes: menD [BSU30820]
Subsystem: Ubiquinone and other terpenoid-quinone biosynthesis

1. Formate dehydrogenase, EC 1.2.1.2
   Formate + NAD+ → CO2 + NADH  (cytosol)
   Genes: (fdhD [BSU36710] and yjgC [BSU12160]) or (fdhD [BSU36710] and yrhE [BSU27220]) or (fdhD [BSU36710] and yoaE [BSU18570])
Subsystem: Methane metabolism

1. D Fructose 1 phosphate D glyceraldehyde 3 phosphate lyase, EC 4.1.2.13
   D-Fructose 1-phosphate → Dihydroxyacetone phosphate + D-Glyceraldehyde  (cytosol)
   Genes: fbaA [BSU37120] or iolJ [BSU39670] Closed in the default model.
Subsystem: Fructose and mannose metabolism

1. Phosphotransacetylase, EC 2.3.1.8
   Acetyl-CoA + Phosphate → Acetyl phosphate + CoA  (cytosol)
   Genes: pta [BSU37660]
2. Acetate kinase, EC 2.7.2.15, 2.7.2.1
   Acetyl phosphate + ADP → Acetate + ATP  (cytosol)
   Genes: ackA [BSU29470]
Subsystem: Pyruvate metabolism

1. Acetolactate decarboxylase, EC 4.1.1.5
   (S)-2-Acetolactate + H+ → R Acetoin + CO2  (cytosol)
   Genes: alsD [BSU36000]
Subsystem: Carbohydrate Metabolism

1. Adenosine 5'-phosphosulfate reductase;, EC 1.8.4.10
   Adenosine 5'-phosphosulfate + Reduced thioredoxin → AMP + 2 H+ + Sulfite + Oxidized thioredoxin  (cytosol)
   Genes: cysH [BSU15570]
Subsystem: Sulfur metabolism

1. Acetoin dehydrogenase
   R Acetoin + CoA + NAD+ → Acetaldehyde + Acetyl-CoA + H+ + NADH  (cytosol)
   Genes: (acuA [BSU29690] and acuB [BSU29700] and acuC [BSU29710]) or (acoA [BSU08060] and acoB [BSU08070] and acoC [BSU08080] and acoL [BSU08090])
Subsystem: Alternate Carbon, Butanediol Metabolism

1. Allantoinase, EC 3.5.2.5
   Allantoin + H2O → Allantoate + H+  (cytosol)
   Genes: pucH [BSU32410] Closed in the default model.
2. Ureidoglycolate hydrolase, EC 3.5.3.19, 3.5.1.116
   H2O + 2 H+ + (-)-Ureidoglycolate → CO2 + Glyoxylate + 2 Ammonium  (cytosol) Closed in the default model.
Subsystem: Nitrogen metabolism

1. 1 4 dihydroxy 2 naphthoate octaprenyltransferase
   1,4-Dihydroxy-2-naphthoate + All-trans-Heptaprenyl diphosphate + NAD+ → 2 Demethylmenaquinone 7 + CO2 + NADH + Diphosphate  (cytosol)
   Genes: menA [BSU38490]
2. S adenosylmethione2 demthylmenaquinone methyltransferase  menaquinone 7
   2 Demethylmenaquinone 7 + S-Adenosyl-L-methionine + NADPH → S-Adenosyl-L-homocysteine + Menaquinol 7 + NADP+  (cytosol)
   Genes: menG [BSU22750]
Subsystem: Coenzymes and prosthetic groups

1. Phosphoribosylaminoimidazole carboxylase  ATP dependent
   5-amino-1-(5-phospho-D-ribosyl)imidazole + ATP + CO2 + H2O → 5-amino-1-(5-phospho-D-ribosyl)imidazole-4-carboxylate + ADP + 2 H+ + Phosphate  (cytosol)
   Genes: purE [BSU06420] and purK [BSU06430]
Subsystem: Purine metabolism (De novo)

1. ATP maintenance requirement, EC 3.6.1.5, 3.6.3.34, 3.6.3.20, 3.6.3.53, 3.6.3.8, 3.6.3.32, 3.6.4.12, 3.6.3.48, 3.6.3.40, 3.6.3.9, 3.6.3.23, 3.6.3.22, 3.6.3.54, 3.6.3.1, 3.6.1.8, 3.6.3.29, 3.6.3.17, 3.6.3.50, 3.6.3.39, 3.6.3.19, 3.6.3.4, 3.6.3.35, 3.6.3.16, 3.6.4.4, 3.6.3.37, 3.6.4.8, 3.6.3.31, 3.6.3.6, 3.6.4.5, 3.6.3.52, 3.6.3.2, 3.6.3.14, 3.6.3.51, 3.6.3.25, 3.6.3.38, 3.6.3.33, 3.6.3.43, 3.6.4.10, 3.6.4.13, 3.6.3.3, 3.6.3.10, 3.6.3.24, 3.6.3.44, 3.6.3.15, 3.6.3.5, 3.6.1.3, 3.6.1.15, 3.6.4.2, 3.6.4.3, 3.6.3.42, 3.6.3.11, 3.6.3.28, 3.6.3.30, 3.6.4.1, 3.6.4.11, 3.6.3.47, 3.6.4.6, 3.6.3.36, 3.6.3.21, 3.6.3.12, 3.6.3.18, 3.6.3.26, 3.6.3.27, 3.6.3.7, 3.6.4.9, 3.6.4.7, 3.6.3.46, 3.6.3.41, 3.6.3.49
   ATP + H2O → ADP + H+ + Phosphate  (cytosol)
2. B subtilis biomass  demand
   0.000367 10-Formyltetrahydrofolate + 0.266902 L-Alanine + 0.00467 AMP + 0.193021 L-Arginine + 0.147987 L-Asparagine + 0.148014 L-Aspartate + 105.053 ATP + 0.003205 Calcium + 5e-06 Cardiolipin B subtilis + 0.000251 CDP + 0.001042 CMP + 0.038902 CTP + 0.05699 L-Cysteine + 0.00011 Diglucosyl 1 2 diacylglycerol + 0.022982 DATP + 0.01738 DCTP + 0.017398 DGTP + 0.022899 DTTP + 0.00345 Iron (Fe3+) + 0.00018 GDP + 0.260335 L-Glutamine + 0.260378 L-Glutamate + 0.408288 Glycine + 0.000503 GMP + 0.003624 Glycerol teichoic acid n45 unlinked unsubstituted + 0.002347 Glycerol teichoic acid n45 unlinked D ala substituted + 0.001819 Glycerol teichoic acid n45 unlinked glucose substituted + 0.062667 GTP + 105 H2O + 0.081739 L-Histidine + 0.269905 L-Isoleucine + 0.706312 Potassium + 0.346445 L-Leucine + 7e-06 Lipoteichoic acid n24 linked glucose substituted + 6e-06 Lipoteichoic acid n24 linked N acetyl D glucosamine + 1.8e-05 Lipoteichoic acid n24 linked D alanine substituted + 1.5e-05 Lipoteichoic acid n24 linked unsubstituted + 0.323093 L-Lysine + 2.2e-05 Lysylphophatidylglycerol + 8.6e-05 Monoglucosyl 1 2 diacylglycerol + 0.113326 L-Methionine + 0.101714 Magnesium + 0.000266 Menaquinol 7 + 0.016164 NAD+ + 0.000934 NADP+ + 0.000216 NADPH + 0.101817 Peptidoglycan subunit of Bacillus subtilis + 0.000176 Phosphatidylglycerol B subtils + 0.175939 L-Phenylalanine + 0.000918 Diphosphate + 0.160642 L-Proline + 0.00056 Phosphatidylethanolamine B subtilis + 0.216213 L-Serine + 6.6e-05 Triglucosyl 1 2 diacylglycerol + 0.003112 Minor teichoic acid acetylgalactosamine glucose phosphate n30 + 0.186317 L-Threonine + 0.054336 L-Tryptophan + 0.110824 L-Tyrosine + 0.041501 UTP + 0.306734 L-Valine → 104.997 ADP + 105 H+ + 104.986 Phosphate  (cytosol)
Subsystem: Biomass and maintenance functions

1. Alcohol dehydrogenase  glycerol  NADP, EC 1.1.1.372, 1.1.1.72, 1.1.1.21, 1.1.1.2
   D-Glyceraldehyde + H+ + NADPH → Glycerol + NADP+  (cytosol)
   Genes: akrN [BSU09530] or iolS [BSU39780] Closed in the default model.
Subsystem: Glycerolipid metabolism

1. ATP synthase (four protons for one ATP), EC 3.6.3.14
   ADP [cytosol] + 4 H+ [extracellular space] + Phosphate [cytosol] → ATP [cytosol] + H2O [cytosol] + 3 H+ [cytosol]
   Genes: atpI [BSU36880] and atpB [BSU36870] and atpE [BSU36860] and atpF [BSU36850] and atpH [BSU36840] and atpA [BSU36830] and atpG [BSU36820] and atpD [BSU36810] and atpC [BSU36800]
2. Thioredoxin reductase (NADPH), EC 1.8.1.9, 1.6.4.5
   H+ + NADPH + Oxidized thioredoxin → NADP+ + Reduced thioredoxin  (cytosol)
   Genes: trxB [BSU34790] or trxBB [BSU32110] or ffoR [BSU03270]
Subsystem: Oxidative Phosphorylation

1. CTP synthase  NH3, EC 6.3.4.2
   ATP + Ammonium + UTP → ADP + CTP + 2 H+ + Phosphate  (cytosol)
   Genes: pyrG [BSU37150]
2. 5-Methylcytosine aminohydrolase, EC 3.5.4.1
   Ammonium + Thymine → 5-Methylcytosine + H2O + H+  (cytosol)
   Genes: tadA [BSU00180]
Subsystem: Nucleotide Metabolism

1. Catalase, EC 1.11.1.21, 1.11.1.6
   2 Hydrogen peroxide → 2 H2O + O2  (cytosol)
   Genes: katA [BSU08820] or katE [BSU39050] or katX [BSU38630]
Subsystem: ROS Detoxification

1. Farnesyltranstransferase, EC 2.5.1.29
   Farnesyl diphosphate + Isopentenyl diphosphate → Geranylgeranyl diphosphate + Diphosphate  (cytosol)
Subsystem: Cholesterol metabolism

1. Geranylgeranyltranstransferase, EC 2.5.1.81
   Geranylgeranyl diphosphate + Isopentenyl diphosphate → All trans Pentaprenyl diphosphate + Diphosphate  (cytosol)
2. Trans pentaprenyltranstransferase, EC 2.5.1.-
   Isopentenyl diphosphate + All trans Pentaprenyl diphosphate → All trans Hexaprenyl diphosphate + Diphosphate  (cytosol)
Subsystem: Terpenoid backbone biosynthesis

1. Dihydroneopterin aldolase
   Dihydroneopterin → 2 Amino 4 hydroxy 6 hydroxymethyl 7 8 dihydropteridine + Glycolaldehyde  (cytosol)
   Genes: folB [BSU00780]
Subsystem: Folate biosynthesis

1. HCO3 equilibration reaction, EC 4.2.1.1
   CO2 + H2O → H+ + Bicarbonate  (cytosol)
Subsystem: Butanoate metabolism

1. Glycerol-3-phosphate cytidylyltransferase, EC 2.7.7.39
   CTP + Glycerol 3-phosphate + H+ → CDPglycerol + Diphosphate  (cytosol)
   Genes: tagD [BSU35740]
2. Trans-hexaprenyltranstransferase, EC 2.5.1.-
   All trans Hexaprenyl diphosphate + Isopentenyl diphosphate → All-trans-Heptaprenyl diphosphate + Diphosphate  (cytosol)
   Genes: hepS [BSU22760] and hepT [BSU22740]
Subsystem: Teichoic acid biosynthesis

1. Glycerol 3 phosphate dehydrogenase  NAD, EC 1.1.1.8, 1.1.1.94
   Dihydroxyacetone phosphate + H+ + NADH → Glycerol 3-phosphate + NAD+  (cytosol)
   Genes: gpsA [BSU22830]
Subsystem: Glycerophospholipid metabolism

1. Glutamine synthetase, EC 6.3.1.2
   ATP + L-Glutamate + Ammonium → ADP + L-Glutamine + H+ + Phosphate  (cytosol)
   Genes: glnA [BSU17460]
2. Glutamate dehydrogenase  NAD, EC 1.4.1.3, 1.4.1.2, 1.4.1.4
   L-Glutamate + H2O + NAD+ → 2-Oxoglutarate + H+ + NADH + Ammonium  (cytosol)
   Genes: gudB [BSU22960] or rocG [BSU37790]
Subsystem: Glutamate metabolism

1. Malic enzyme (NADP), EC 1.1.1.40
   L-Malate + NADP+ → CO2 + NADPH + Pyruvate  (cytosol)
   Genes: maeB [BSU29220]
2. Inorganic diphosphatase, EC 3.6.1.1
   H2O + Diphosphate → H+ + 2 Phosphate  (cytosol)
   Genes: ppaC [BSU40550]
Subsystem: Anaplerotic Reactions

1. Pyrimidine-nucleoside phosphorylase (cytosine), EC 2.4.2.2
   Cytosine + Alpha-D-Ribose 1-phosphate → Cytidine + Phosphate  (cytosol)
   Genes: pdp [BSU39400]
Subsystem: Pyrimidine metabolism

1. Sulfate adenylyltransferase, EC 2.7.7.4
   ATP + H+ + Sulfate → Adenosine 5'-phosphosulfate + Diphosphate  (cytosol)
   Genes: sat [BSU15590]
Subsystem: Nucleotides

1. Succinate dehydrogenase
   FADH2 [cytosol] + 2 H+ [extracellular space] + Menaquinone 7 [cytosol] → FAD [cytosol] + 2 H+ [cytosol] + Menaquinol 7 [cytosol]
   Genes: sdhC [BSU28450] and sdhA [BSU28440] and sdhB [BSU28430]
Subsystem: Carbohydrates and related molecules

1. Sulfite reductase  NADPH2, EC 1.8.1.2
   4 H+ + 3 NADPH + Sulfite → 3 H2O + Hydrogen sulfide + 3 NADP+  (cytosol)
   Genes: cysI [BSU33430] or cysJ [BSU33440]
Subsystem: Phosphate and sulfur

1. UDP N acetylglucosamine 4 epimerase, EC 5.1.3.7, 5.1.3.2
   UDP-N-acetyl-D-glucosamine → UDP N acetyl D galactosamine  (cytosol)
   Genes: ytcB [BSU30870] or galE [BSU38860]
Subsystem: Aminosugars metabolism

1. Urease, EC 3.5.1.5
   H2O + 2 H+ + Urea → CO2 + 2 Ammonium  (cytosol)
   Genes: ureA [BSU36660] and ureB [BSU36650] and ureC [BSU36640] Closed in the default model.
Subsystem: UREA CYCLE

1. Glyoxylate oxidase
   Glyoxylate + H2O + NAD+ → 2 H+ + NADH + Oxalate  (cytosol)
   Genes: dhaS [BSU19310] or aldY [BSU38830] or aldX [BSU39860] Closed in the default model.
Subsystem: Glyoxylate and dicarboxylate metabolism